ecoli_k12-draft (kshitijtandon/fisabio-gapseq-workshop): phosphatidylethanolamine biosynthesis I
Organism: an organism or community that the file does not name
32 reactions and 2 genes.

- L-Serine + CDP-diacylglycerol -> 2 H+ + CMP + ps_BS in the cytosol. CDP-diacylglycerol:L-serine 3-phosphatidyltransferase (EC 2.7.8.8), encoded by NP_417080.4. KEGG R01800; MetaNetX MNXR107178.
- H+ + ps_BS -> CO2 + Phosphatidylethanolamine in the cytosol. Phsophatidyl-L-serine carboxy-lyase (EC 4.1.1.65), encoded by NP_418584.1. KEGG R02055; MetaNetX MNXR107292.
- L-Serine + CDP-1,2-didodecanoylglycerol -> 2 H+ + CMP + phosphatidylserine didodecanoyl in the cytosol. Phosphatidylserine syntase (n-C12:0) (EC 2.7.8.8), encoded by NP_417080.4.
- 2 H+ + phosphatidylserine didodecanoyl -> CO2 + phosphatidylethanolamine didodecanoyl in the cytosol. Phosphatidylserine decarboxylase (n-C12:0) (EC 4.1.1.65), encoded by NP_418584.1.
- L-Serine + CDP-1,2-ditetradecanoylglycerol -> 2 H+ + CMP + phosphatidylserine ditetradecanoyl in the cytosol. Phosphatidylserine syntase (n-C14:0) (EC 2.7.8.8), encoded by NP_417080.4.
- 2 H+ + phosphatidylserine ditetradecanoyl -> CO2 + phosphatidylethanolamine ditetradecanoyl in the cytosol. Phosphatidylserine decarboxylase (n-C14:0) (EC 4.1.1.65), encoded by NP_418584.1.
- L-Serine + CDP-1,2-ditetradec-7-enoylglycerol -> 2 H+ + CMP + phosphatidylserine ditetradec-7-enoyl in the cytosol. Phosphatidylserine syntase (n-C14:1) (EC 2.7.8.8), encoded by NP_417080.4.
- 2 H+ + phosphatidylserine ditetradec-7-enoyl -> CO2 + phosphatidylethanolamine ditetradec-7-enoyl in the cytosol. Phosphatidylserine decarboxylase (n-C14:1) (EC 4.1.1.65), encoded by NP_418584.1.
- L-Serine + CDP-1,2-dihexadecanoylglycerol -> 2 H+ + CMP + phosphatidylserine dihexadecanoyl in the cytosol. Phosphatidylserine syntase (n-C16:0) (EC 2.7.8.8), encoded by NP_417080.4.
- 2 H+ + phosphatidylserine dihexadecanoyl -> CO2 + phosphatidylethanolamine dihexadecanoyl in the cytosol. Phosphatidylserine decarboxylase (n-C16:0) (EC 4.1.1.65), encoded by NP_418584.1.
- L-Serine + CDP-1,2-dihexadec-9-enoylglycerol -> 2 H+ + CMP + phosphatidylserine dihexadec-9-enoyl in the cytosol. Phosphatidylserine syntase (n-C16:1) (EC 2.7.8.8), encoded by NP_417080.4.
- 2 H+ + phosphatidylserine dihexadec-9-enoyl -> CO2 + phosphatidylethanolamine dihexadec-9enoyl in the cytosol. Phosphatidylserine decarboxylase (n-C16:1) (EC 4.1.1.65), encoded by NP_418584.1.
- L-Serine + CDP-1,2-dioctadecanoylglycerol -> 2 H+ + CMP + phosphatidylserine dioctadecanoyl in the cytosol. Phosphatidylserine syntase (n-C18:0) (EC 2.7.8.8), encoded by NP_417080.4.
- 2 H+ + phosphatidylserine dioctadecanoyl -> CO2 + phosphatidylethanolamine dioctadecanoyl in the cytosol. Phosphatidylserine decarboxylase (n-C18:0) (EC 4.1.1.65), encoded by NP_418584.1.
- L-Serine + CDP-1,2-dioctadec-11-enoylglycerol -> 2 H+ + CMP + phosphatidylserine dioctadec-11-enoyl in the cytosol. Phosphatidylserine syntase (n-C18:1) (EC 2.7.8.8), encoded by NP_417080.4.
- 2 H+ + phosphatidylserine dioctadec-11-enoyl -> CO2 + phosphatidylethanolamine dioctadec-11-enoyl in the cytosol. Phosphatidylserine decarboxylase (n-C18:1) (EC 4.1.1.65), encoded by NP_418584.1.
- L-Serine + CDP-diacylglycerol <-> H+ + CMP + phosphatidylserine (Ecoli) in the cytosol. Phosphatidylserine syntase (Ecoli) (EC 2.7.8.8), encoded by NP_417080.4.
- H+ + phosphatidylserine (Ecoli) -> CO2 + Phosphatidylethanolamine (Ecoli) in the cytosol. Phosphatidylserine decarboxylase (Ecoli) (EC 4.1.1.65), encoded by NP_418584.1.
- L-Serine + CDP-1,2-diisoheptadecanoylglycerol -> 2 H+ + CMP + Diisoheptadecanoylphosphatidylserine in the cytosol. isoheptadecanoyl-CDPdiacylglycerol-serine O-phosphatidyltransferase (EC 2.7.8.8), encoded by NP_417080.4.
- 2 H+ + Diisoheptadecanoylphosphatidylserine <-> CO2 + Diisoheptadecanoylphosphatidylethanolamine in the cytosol. isoheptadecanoyl-phosphatidylserine decarboxylase (EC 4.1.1.65), encoded by NP_418584.1.
- L-Serine + CDP-1,2-dianteisoheptadecanoylglycerol -> 2 H+ + CMP + Dianteisoheptadecanoylphosphatidylserine in the cytosol. anteisoheptadecanoyl-CDPdiacylglycerol-serine O-phosphatidyltransferase (EC 2.7.8.8), encoded by NP_417080.4.
- 2 H+ + Dianteisoheptadecanoylphosphatidylserine <-> CO2 + Dianteisoheptadecanoylphosphatidylethanolamine in the cytosol. anteisoheptadecanoyl-phosphatidylserine decarboxylase (EC 4.1.1.65), encoded by NP_418584.1.
- L-Serine + CDP-1,2-diisotetradecanoylglycerol -> 2 H+ + CMP + Diisotetradecanoylphosphatidylserine in the cytosol. isotetradecanoyl-CDPdiacylglycerol-serine O-phosphatidyltransferase (EC 2.7.8.8), encoded by NP_417080.4.
- 2 H+ + Diisotetradecanoylphosphatidylserine <-> CO2 + Diisotetradecanoylphosphatidylethanolamine in the cytosol. isotetradecanoyl-phosphatidylserine decarboxylase (EC 4.1.1.65), encoded by NP_418584.1.
- L-Serine + CDP-1,2-diisopentadecanoylglycerol -> 2 H+ + CMP + Diisopentadecanoylphosphatidylserine in the cytosol. isopentadecanoyl-CDPdiacylglycerol-serine O-phosphatidyltransferase (EC 2.7.8.8), encoded by NP_417080.4.
- 2 H+ + Diisopentadecanoylphosphatidylserine <-> CO2 + Diisopentadecanoylphosphatidylethanolamine in the cytosol. isopentadecanoyl-phosphatidylserine decarboxylase (EC 4.1.1.65), encoded by NP_418584.1.
- L-Serine + CDP-1,2-dianteisopentadecanoylglycerol -> 2 H+ + CMP + Dianteisopentadecanoylphosphatidylserine in the cytosol. anteisopentadecanoyl-CDPdiacylglycerol-serine O-phosphatidyltransferase (EC 2.7.8.8), encoded by NP_417080.4.
- 2 H+ + Dianteisopentadecanoylphosphatidylserine <-> CO2 + Dianteisopentadecanoylphosphatidylethanolamine in the cytosol. anteisopentadecanoyl-phosphatidylserine decarboxylase (EC 4.1.1.65), encoded by NP_418584.1.
- L-Serine + CDP-1,2-diisohexadecanoylglycerol -> 2 H+ + CMP + Diisohexadecanoylphosphatidylserine in the cytosol. isohexadecanoyl-CDPdiacylglycerol-serine O-phosphatidyltransferase (EC 2.7.8.8), encoded by NP_417080.4.
- 2 H+ + Diisohexadecanoylphosphatidylserine <-> CO2 + Diisohexadecanoylphosphatidylethanolamine in the cytosol. isohexadecanoyl-phosphatidylserine decarboxylase (EC 4.1.1.65), encoded by NP_418584.1.
- H+ + 2,3-O-phytanyl-sn-glycero-1-phosphoserine -> CO2 + 2,3-O-phytanyl-sn-glycero-1-phosphoethanolamine in the cytosol. archaetidylserine decarboxylase (EC 4.1.1.65), encoded by NP_418584.1. MetaNetX MNXR96051.
- H+ + 2-O-(3’-hydroxy)phytanyl-3-O-phytanyl-sn-glycero-l-phosphoserine -> CO2 + 2-O-(3’-hydroxy)phytanyl-3-O-phytanyl-sn-glycero-l-phosphoethanolamine in the cytosol. hydroxyarchaetidylserine decarboxylase (EC 4.1.1.65), encoded by NP_418584.1.